One subsystem of GintestinalisAssemblageBGS_B (maureencarey/paradigm), a genome-scale metabolic model of an organism or community that the file does not name: 8 reactions and 8 genes.
The model file names no subsystems; reactions are grouped by the subsystem or pathway that their identifiers have in BiGG, VMH, KEGG or MetaCyc, so a group may be only a fragment of its pathway.

1. Alanyl aminopeptidase (cys-gly), EC 3.4.13.-, 3.4.11.1, 3.4.11.23, 3.4.13.18, 3.4.11.2
   Cys Gly + H2O => L-Cysteine + Glycine  (cytosol)
   Genes: GSB_14519-t26_1-p1 or GSB_15832-t26_1-p1 or GSB_8407-t26_1-p1

2. Cysteine transaminase, EC 2.6.1.3, 2.6.1.1
   2-Oxoglutarate + L-Cysteine => L-Glutamate + Mercaptopyruvate  (cytosol)

3. Sulfate adenyltransferase, EC 2.7.7.4
   ATP + GTP + H2O + Sulfate => Adenosine 5'-phosphosulfate + GDP + Phosphate + Diphosphate  (cytosol)
   Genes: GSB_115239-t26_1-p1 or GSB_16111-t26_1-p1 or GSB_17460-t26_1-p1

4. Adenylyl-sulfate kinase, EC 2.7.1.25
   Adenosine 5'-phosphosulfate + ATP => ADP + H+ + 3'-Phosphoadenylyl sulfate  (cytosol)
   Genes: GSB_16111-t26_1-p1

5. Phosphoadenylyl-sulfate reductase (glutaredoxin), EC 1.8.4.8
   Glutaredoxin (reduced) + 3'-Phosphoadenylyl sulfate => Glutaredoxin (oxidized) + 2 H+ + Adenosine 3',5'-bisphosphate + Sulfite  (cytosol)
   Genes: GSB_2013-t26_1-p1

6. 3',5'-bisphosphate nucleotidase, EC 3.1.3.97, 3.1.3.7
   H2O + Adenosine 3',5'-bisphosphate => AMP + Phosphate  (cytosol)

7. Serine O-acetyltransferase, EC 2.3.1.30
   Acetyl-CoA + L-Serine => O-Acetyl-L-serine + CoA  (cytosol)
   Genes: GSB_153720-t26_1-p1

8. L-Cysteate:2-oxoglutarate aminotransferase, EC 2.6.1.1
   L-Cysteate + 2-Oxoglutarate => 3-Sulfopyruvate + L-Glutamate  (cytosol)

Genes: GSB_14519-t26_1-p1, GSB_15832-t26_1-p1, GSB_8407-t26_1-p1, GSB_115239-t26_1-p1, GSB_16111-t26_1-p1, GSB_17460-t26_1-p1, GSB_153720-t26_1-p1, GSB_2013-t26_1-p1

Subsystem: Cysteine Metabolism